GCA_013009555.1 (dienerlab/2026_strain_course): menaquinol-12 biosynthesis
Organism: an organism or community that the file does not name
3 reactions and 1 gene.

1. rxn04674 (rxn04674_c0), EC 2.1.1.163
   S-Adenosyl-L-methionine + Demethylphylloquinone => H+ + S-Adenosyl-homocysteine + Vitamin K1  (cytosol)
   Genes: CP046176_1_1324

2. S-adenosylmethione:2-demthylmenaquinole methyltransferase (menaquinone 8) (rxn08130_c0), EC 2.1.1.163
   S-Adenosyl-L-methionine + 2-Demethylmenaquinol 8 => H+ + S-Adenosyl-homocysteine + Menaquinol 8  (cytosol)
   Genes: CP046176_1_1324

3. RXN-9220 (rxn25456_c0), EC 2.1.1.163
   S-Adenosyl-L-methionine + 2-[(2E,6E,10E,14E,18E)-3,7,11,15,19,23-hexamethyltetracosa-2,6,10,14,18,22-hexaen-1-yl]naphthalene-1,4-diol => H+ + S-Adenosyl-homocysteine + Menaquinol6  (cytosol)
   Genes: CP046176_1_1324